A KEGG organism pathway
Organism: Sphingobacterium sp. R2 (Prokaryotes > Bacteria > Bacteroidota > Sphingobacterium)
Derived from the reference map by orthology, which does not show that the pathway is active here.
Only part of this genome's gene assignments is listed here.

## Reactions
* Nitrous oxide => Nitrogen. Nitrogen + 2 Ferricytochrome c + H2O <=> Nitrous oxide + 2 Ferrocytochrome c + 2 H+ (R02804, EC 1.7.2.4). Catalysed by nitrous-oxide reductase: nosZ (VXM68_10550).
* Nitrite => Ammonia. Ammonia + 3 NAD+ + 2 H2O <=> Nitrite + 3 NADH + 3 H+ (R00787, EC 1.7.1.15). Catalysed by nitrite reductase (NADH) large subunit: nirB (VXM68_11315); nitrite reductase (NADH) small subunit: nirD (VXM68_11320).

Name of this pathway: Nitrogen cycle - Sphingobacterium sp. R2
KEGG pathway sprz01310
Class: Pathway map
